One subsystem of Path2Models BMID000000142563, a genome-scale metabolic model of Staphylococcus warneri (strain SG1): 6 reactions and 5 genes.
The model assigns no subsystems; reactions are grouped by the KEGG pathway of their KEGG reaction, so a group may be only a fragment of its pathway. Arrows are two-way because the pipeline did not curate directions.

1. 4-imidazolone-5-propanoate amidohydrolase, EC 3.5.2.7
   H(+) + H2O + 4-Imidazolone-5-propanoate <=> H(+) + N-formimidoyl-L-glutamate(1-)  (intracellular)
   Genes: A284_02875

2. N-Formimino-L-glutamate formiminohydrolase, EC 3.5.3.8
   H2O + N-formimidoyl-L-glutamate(1-) <=> formamide + L-glutamate  (intracellular)
   Genes: A284_02860

3. 5-Amino-2-oxopentanoate:2-oxoglutarate aminotransferase, EC 2.6.1.9
   3-(imidazol-4-yl)-2-oxopropyl phosphate(2-) + L-glutamate <=> L-histidinol phosphate(1-) + 2-oxoglutarate  (intracellular)
   Genes: A284_09695

4. 5-Formiminotetrahydrofolate:L-glutamate N-formiminotransferase, EC 2.1.2.5, 4.3.1.4
   L-glutamate + 5-formimidoyltetrahydrofolate(2-) <=> N-formimidoyl-L-glutamate(1-) + (6S)-5,6,7,8-tetrahydrofolate  (intracellular)
   Genes: A284_02860

5. 4,5-Dihydro-4-oxo-5-imidazolepropanoate hydro-lyase, EC 4.2.1.49
   H(+) + 4-Imidazolone-5-propanoate <=> H(+) + H2O + trans-urocanate  (intracellular)
   Genes: A284_02870

6. L-histidine ammonia-lyase (urocanate-forming), EC 4.3.1.3
   NH4(+) + trans-urocanate <=> L-histidine zwitterion  (intracellular)
   Genes: A284_00040

Subsystem: Histidine metabolism